m9-EX_fru_e:10.0-deletion_crpContext_Model (extrevaro/e-merlin): Histidine metabolism
Organism: Escherichia coli str. K-12 substr. MG1655
9 reactions and 8 genes.
The model file names no subsystems; reactions are grouped by the subsystem or pathway that their identifiers have in BiGG, VMH, KEGG or MetaCyc, so a group may be only a fragment of its pathway.

1. ATP phosphoribosyltransferase (ATPPRT), EC 2.4.2.17
   ATP C10H12N5O13P3 + 5-Phospho-alpha-D-ribose 1-diphosphate → Diphosphate + 1-(5-Phosphoribosyl)-ATP  (cytosol)
   Genes: hisG

2. Phosphoribosyl-ATP pyrophosphatase (PRATPP), EC 3.6.1.31
   H2O + 1-(5-Phosphoribosyl)-ATP → H+ + Diphosphate + 1-(5-Phosphoribosyl)-AMP  (cytosol)
   Genes: hisI

3. Phosphoribosyl-AMP cyclohydrolase (PRAMPC), EC 3.5.4.19
   H2O + 1-(5-Phosphoribosyl)-AMP → 1-(5-Phosphoribosyl)-5-[(5-phosphoribosylamino)methylideneamino]imidazole-4-carboxamide  (cytosol)
   Genes: hisI

4. 1-(5-phosphoribosyl)-5-[(5-phosphoribosylamino)methylideneamino)imidazole-4-carboxamide isomerase (PRMICI), EC 5.3.1.16
   1-(5-Phosphoribosyl)-5-[(5-phosphoribosylamino)methylideneamino]imidazole-4-carboxamide ⇌ 5-[(5-phospho-1-deoxyribulos-1-ylamino)methylideneamino]-1-(5-phosphoribosyl)imidazole-4-carboxamide  (cytosol)
   Genes: hisA

5. Imidazole-glycerol-3-phosphate synthase (IG3PS), EC 2.4.2.-, 4.1.3.-, 4.3.2.
   L-Glutamine + 5-[(5-phospho-1-deoxyribulos-1-ylamino)methylideneamino]-1-(5-phosphoribosyl)imidazole-4-carboxamide → 5-Amino-1-(5-Phospho-D-ribosyl)imidazole-4-carboxamide + D-erythro-1-(Imidazol-4-yl)glycerol 3-phosphate + L-Glutamate + H+  (cytosol)
   Genes: hisH and hisF

6. Imidazoleglycerol-phosphate dehydratase (IGPDH), EC 4.2.1.19
   D-erythro-1-(Imidazol-4-yl)glycerol 3-phosphate → H2O + 3-(Imidazol-4-yl)-2-oxopropyl phosphate  (cytosol)
   Genes: hisB

7. Histidinol-phosphate transaminase (HSTPT), EC 2.6.1.9
   L-Glutamate + 3-(Imidazol-4-yl)-2-oxopropyl phosphate → 2-Oxoglutarate + L-Histidinol phosphate  (cytosol)
   Genes: hisC

8. Histidinol-phosphatase (HISTP), EC 3.1.3.15
   H2O + L-Histidinol phosphate → L-Histidinol + Phosphate  (cytosol)
   Genes: hisB

9. Histidinol dehydrogenase (HISTD), EC 1.1.1.23
   H2O + L-Histidinol + 2 NAD+ → 3 H+ + L-Histidine + 2 NADH  (cytosol)
   Genes: hisD